all_models_refined (auz107/DS_Lab): Valine, leucine and isoleucine degradation
Organism: Zea mays
27 reactions and 40 genes.
The model file names no subsystems; reactions are grouped by the subsystem or pathway that their identifiers have in BiGG, VMH, KEGG or MetaCyc, so a group may be only a fragment of its pathway.

1. (R)-Methylmalonyl-CoA CoA-carbonylmutase
   (R)-Methylmalonyl-CoA ⇌ Succinyl-CoA  (cytosol)
   Genes: LOC100273486 [GRMZM2G344476]

2. L-Leucine:2-oxoglutarate aminotransferase
   L-Glutamate + 4-Methyl-2-oxopentanoate → 2-Oxoglutarate + L-Leucine  (cytosol)
   Genes: GRMZM2G012966

3. (S)-3-Hydroxy-3-methylglutaryl-CoA hydro-lyase (trans-3-methylglutaconyl-CoA-forming)
   (S)-3-Hydroxy-3-methylglutaryl-CoA ⇌ H2O + 3-Methylglutaconyl-CoA  (cytosol)
   Genes: LOC100280338 [GRMZM2G430680] or LOC103651634 [GRMZM2G021422] or LOC103627780 [GRMZM2G404762] or LOC103627780 [GRMZM2G404762] or LOC100282615 [GRMZM2G051262] or GRMZM2G068378 or LOC100282635 [GRMZM2G068710] or LOC103627780 [GRMZM2G404762] or LOC100280338 [GRMZM2G430680] or LOC103627780 [GRMZM2G404762] or LOC103627780 [GRMZM2G404762] or LOC103627568 [GRMZM2G075265] or LOC100382408 [GRMZM2G130046] or LOC100382408 [GRMZM2G130046] or LOC100192061 [GRMZM2G100652] or LOC100384825 [GRMZM2G056036] or LOC100192477 [GRMZM2G000937] or LOC100193858 [GRMZM2G048762] or LOC100278369 [GRMZM2G023884]

4. L-Isoleucine:2-oxoglutarate aminotransferase
   L-Glutamate + (S)-3-Methyl-2-oxopentanoic acid → 2-Oxoglutarate + L-Isoleucine  (cytosol)
   Genes: LOC100281175 [GRMZM2G089021]

5. 2-Methylbutanoyl-CoA:(acceptor) oxidoreductase
   Hydrogen-acceptor + 2-Methylbutanoyl-CoA ⇌ Hydrogen-donor + 2-Methylbut-2-enoyl-CoA  (cytosol)
   Genes: LOC103638216 [GRMZM2G004824] and LOC100274124 [GRMZM2G147268] and LOC100272842 [GRMZM2G147256] and GRMZM2G458161 and LOC103625794 [GRMZM2G701288] and LOC100282861 [GRMZM2G043887]

6. 2-methylpropanoyl-CoA:(acceptor) 2,3-oxidoreductase
   Hydrogen-acceptor + 2-Methylpropanoyl-CoA ⇌ Hydrogen-donor + 2-Methylprop-2-enoyl-CoA  (cytosol)
   Genes: LOC542549 [GRMZM2G057000]

7. (S)-2-methylbutanoyl-CoA:acceptor 2,3-oxidoreductase
   Hydrogen-acceptor + (S)-2-Methylbutanoyl-CoA ⇌ Hydrogen-donor + 2-Methylbut-2-enoyl-CoA  (cytosol)
   Genes: LOC100193331 [GRMZM2G103773] or LOC100193331 [GRMZM2G103773]

8. (2S,3S)-3-Hydroxy-2-methylbutanoyl-CoA hydro-liase
   H2O + 2-Methylbut-2-enoyl-CoA → (2S,3S)-3-Hydroxy-2-methylbutanoyl-CoA  (cytosol)
   Genes: LOC100282748 [GRMZM2G130440]

9. (2S,3S)-3-hydroxy-2-methylbutanoyl-CoA:NAD+ oxidoreductase
   NAD+ + (2S,3S)-3-Hydroxy-2-methylbutanoyl-CoA ⇌ H+ + NADH + 2-Methylacetoacetyl-CoA  (cytosol)
   Genes: LOC100193331 [GRMZM2G103773] or LOC100193331 [GRMZM2G103773]

10. acetyl-CoA:propanoyl-CoA 2-C-acetyltransferase; 2-methylacetoacetyl-CoA thiolase
   CoA + 2-Methylacetoacetyl-CoA → Acetyl-CoA + Propanoyl-CoA  (cytosol)
   Genes: LOC103634830 [GRMZM2G139600]

11. (S)-3-Hydroxyisobutyryl-CoA hydro-lyase
   H2O + 2-Methylprop-2-enoyl-CoA → (S)-3-Hydroxyisobutyryl-CoA  (cytosol)
   Genes: LOC100125649 [GRMZM2G030583]

12. (S)-3-Hydroxyisobutyryl-CoA hydrolase
   H2O + (S)-3-Hydroxyisobutyryl-CoA ⇌ H+ + CoA + (S)-3-Hydroxyisobutyrate  (cytosol)
   Genes: LOC103650025 [GRMZM2G043109]

13. 3-Hydroxy-2-methylpropanoate:NAD+ oxidoreductase
   NAD+ + (S)-3-Hydroxyisobutyrate ⇌ H+ + NADH + (S)-Methylmalonate semialdehyde  (cytosol)
   Genes: LOC541913 [GRMZM2G071021] or LOC100382449 [GRMZM2G118800]

14. (S)-Methylmalonate semialdehyde:NAD+ oxidoreductase (CoA-propanoylating)
   NAD+ + CoA + (S)-Methylmalonate semialdehyde → CO2 + NADH + Propanoyl-CoA  (cytosol)
   Genes: LOC542055 [GRMZM2G155974]

15. (S)-Methylmalonate semialdehyde:NAD+ oxidoreductase
   H2O + NAD+ + (S)-Methylmalonate semialdehyde → 2 H+ + NADH + Methylmalonate  (cytosol)
   Genes: LOC100216767 [GRMZM2G306732]

16. (S)-Methylmalonate semialdehyde:oxygen oxidoreductase
   H2O + H+ + Oxygen + (S)-Methylmalonate semialdehyde → 2 H2O2 + Methylmalonate  (cytosol)
   Genes: LOC541614 [GRMZM2G108225] or LOC541614 [GRMZM2G108225]

17. (S)-2-methylbutanoyl-CoA:enzyme N6-(dihydrolipoyl)lysine S-(2-methylbutanoyl)transferase
   CoA + [Dihydrolipoyllysine-residue (2-methylpropanoyl)transferase] → Enzyme N6-(dihydrolipoyl)lysine + (S)-2-Methylbutanoyl-CoA  (cytosol)

18. 3-Hydroxyisopentyl-CoA hydro-lyase
   3-Hydroxyisovaleryl-CoA ⇌ H2O + 3-Methylcrotonyl-CoA  (cytosol)

19. 3-Methylcrotonoyl-CoA:carbon-dioxide ligase (ADP-forming)
   ATP + HCO3- + 3-Methylcrotonyl-CoA → Orthophosphate + ADP + 2 H+ + 3-Methylglutaconyl-CoA  (cytosol)
   Genes: LOC100274106 [GRMZM2G010406]

20. 2-methylpropanoyl-CoA:enzyme N6-(dihydrolipoyl)lysine S-(2-methylpropanoyl)transferase
   CoA + [Dihydrolipoyllysine-residue (2-methylpropanoyl)transferase] → Enzyme N6-(dihydrolipoyl)lysine + 2-Methylpropanoyl-CoA  (cytosol)
   Genes: GRMZM2G410515

21. 3-Methylbutanoyl-CoA:(acceptor) 2,3-oxidoreductase
   FAD + 3-Methylbutanoyl-CoA → FADH2 + 3-Methylcrotonyl-CoA  (cytosol)

22. 3-methylbutanoyl-CoA:enzyme N6-(dihydrolipoyl)lysine S-(3-methylbutanoyl)transferase
   CoA + [Dihydrolipoyllysine-residue (2-methylpropanoyl)transferase] → Enzyme N6-(dihydrolipoyl)lysine + 3-Methylbutanoyl-CoA  (cytosol)
   Genes: LOC100383579 [GRMZM2G142863] and LOC100383579 [GRMZM2G142863]

23. rxn07430
   H+ + Thiamin diphosphate + 3-Methyl-2-oxobutanoic acid → CO2 + 2-Methyl-1-hydroxypropyl-ThPP  (cytosol)
   Genes: GRMZM2G062029 or (GRMZM2G062029 and GRMZM2G062029)

24. rxn07431
   Enzyme N6-(lipoyl)lysine + 2-Methyl-1-hydroxypropyl-ThPP → Thiamin diphosphate + [Dihydrolipoyllysine-residue (2-methylpropanoyl)transferase]  (cytosol)
   Genes: LOC100273014 [GRMZM2G009091]

25. rxn07432
   H+ + Thiamin diphosphate + 4-Methyl-2-oxopentanoate → CO2 + 3-Methyl-1-hydroxybutyl-ThPP  (cytosol)
   Genes: LOC100283589 [GRMZM2G042398]

26. rxn07433
   Enzyme N6-(lipoyl)lysine + 3-Methyl-1-hydroxybutyl-ThPP → Thiamin diphosphate + [Dihydrolipoyllysine-residue (2-methylpropanoyl)transferase]  (cytosol)
   Genes: AC203966.5_FG005 or AC203966.5_FG005 or AC203966.5_FG005

27. rxn07434
   H+ + Thiamin diphosphate + (S)-3-Methyl-2-oxopentanoic acid → CO2 + 2-Methyl-1-hydroxybutyl-ThPP  (cytosol)
   Genes: AC203966.5_FG005 or AC203966.5_FG005 or AC203966.5_FG005